446.995 (emmamglass/PATHGENN): Reactions with no subsystem
Organism: Legionella pneumophila
100 reactions and 136 genes.
The model names genes by KEGG entries, such as thg:TCELL_1277. These are probably homologs, not this organism's own genes.

1. (FeFe)-hydrogenase (rxn35454_c), EC 1.12.7.2, 1.12.99.-
   2 Reducedferredoxin + 2 H+ <=> 2 Oxidizedferredoxin + H2  (cytosol)
   Genes: thg:TCELL_1277 or emi:Emin_1130 or mfs:MFS40622_0212 or barc:AOA65_1722 or barc:AOA65_1904

2. 2-oxoglutarate synthase (rxn31312_c), EC 1.2.7.3
   CO2 + H+ + Succinyl-CoA + Reducedferredoxin <=> 2-Oxoglutarate + CoA + Oxidizedferredoxin  (cytosol)
   Genes: lpf:lpl0976 or lpf:lpl0977

3. Zeta Carotene Hydrogen Donor Oxygen Oxidoreductase (rxn31452_c)
   Neurosporene + H2 => zeta-Carotene  (cytosol)
   Genes: afl:Aflv_2200

4. Pled (rxn26310_c), EC 2.7.7.65
   2 GTP <=> cdiGMP + 2 PPi + 2 H+  (cytosol)
   Genes: tmo:TMO_2559 or gba:J421_2715 or jaj:EKL02_00150 or gen:GM3709_169 or sdr:SCD_n01506 or has:Halsa_0198 or can:Cyan10605_3168 or masw:AM586_12005 or sat:SYN_00875 or chiz:HQ393_13125 or oac:Oscil6304_3421 or nja:NSJP_1435 or azi:AzCIB_3167 or mhor:MSHOH_2111 or arp:NIES39_C01090 or bmh:BMWSH_4307 or vai:BU251_08530

5. Phosphodiesterase (Misleading) (rxn26073_c), EC 3.1.4.52
   H2O + cdiGMP <=> 5'-Phosphoguanylyl(3'->5')guanosine + H+  (cytosol)
   Genes: gxl:H845_1457 or van:VAA_03252 or setc:CFSAN001921_24510 or efe:EFER_1580

6. glutathione-disulfide reductase (rxn34789_c), EC 1.8.1.7
   NADH + H+ + Oxidized glutathione <=> NAD + 2 GSH  (cytosol)
   Genes: gal:A0U94_02910 or lpo:LPO_0650 or mzh:Mzhil_1631 or llm:llmg_2331

7. CTP:tRNA cytidylyltransferase (rxn16221_c), EC 2.7.7.72
   tRNA with a 3' cytidine + CTP <=> tRNA with a 3' CC + PPi + H+  (cytosol)
   Genes: dae:Dtox_0608 or bba:Bd1820 or tbd:Tbd_2360 or lpe:lp12_2734

8. ATP:tRNA adenylyltransferase (rxn16223_c), EC 2.7.7.72
   tRNA with a 3' CC + ATP <=> tRNA with a 3' CCA end + PPi + H+  (cytosol)
   Genes: dae:Dtox_0608 or bba:Bd1820 or tbd:Tbd_2360 or lpe:lp12_2734

9. N-Acetylmuramoyl-Ala amidohydrolase (rxn02875_c), EC 3.5.1.28
   N-Acetylmuramoyl-Ala + H2O <=> N-Acetyl-D-muramoate + L-Alanine  (cytosol)
   Genes: thet:F1847_00260 or fbe:FF125_08875 or lpf:lpl2626 or bmay:A7X70_03140 or pei:H9L10_09515 or ssr:SALIVB_1124 or brr:C1N80_05275

10. Protein biosynthesis (protein_rxn)
   0.5 L-Alanine + 0.25 L-Arginine + 0.5 L-Asparagine + 0.5 L-Aspartate + 0.05 L-Cysteine + 0.25 L-Glutamine + 0.5 L-Glutamate + 0.5 Glycine + 0.05 L-Histidine + 0.5 L-Isoleucine + 0.5 L-Leucine + 0.5 L-Lysine + 0.25 L-Methionine + 0.5 L-Phenylalanine + 0.25 L-Proline + 0.5 L-Serine + 0.5 L-Threonine + 0.05 L-Tryptophan + 0.25 L-Tyrosine + 0.5 L-Valine + H2O + 20 ATP => Protein biosynthesis + 20 ADP + 20 Phosphate  (cytosol)

11. Biomass Reaction (biomass_GmNeg)
   0.4 Protein biosynthesis + 0.15 RNA transcription + 0.05 DNA replication + 0.05 Lipid + 0.2 Cofactor Pool + 20 H2O + 20 ATP => Biomass + 20 ADP + 20 Phosphate  (cytosol)

12. Nicotinate Nucleotide Pyrophosphate Phosphoribosyltransferase Carboxylating (rxn31437_c)
   3 Quinolinate + H+ + 5 PRPP => 13 CO + 6 PPi + 3 Nicotinate ribonucleotide  (cytosol)
   Genes: lpo:LPO_0885

13. Cytochrome C Oxidase (rxn33884_c), EC 1.7.2.1, 1.9.3.1
   O2 + 4 H+ + 4 Cytochrome c2+ <=> 2 H2O + 4 Cytochrome c3+  (cytosol)
   Genes: lpn:lpg2897 or lpo:LPO_3204 or hhy:Halhy_4875 or lpn:lpg2896 or rhj:HZY79_01585

14. precorrin-6Y C5,15-methyltransferase (decarboxylating) (rxn04051_c), EC 2.1.1.132
   Cobalt-precorrin 6B + 2 S-Adenosyl-L-methionine <=> Cobalt-precorrin 8 + CO2 + 2 S-Adenosyl-homocysteine + H+  (cytosol)
   Genes: pbq:C3V37_02295

15. S-adenosyl-L-methionine:tRNA 5-methylaminomethyl-2-thiouridinemethyltransferase (rxn14216_c), EC 2.1.1.61
   tRNA containing 5-aminomethyl-2-thiouridine + S-Adenosyl-L-methionine <=> tRNA containing 5-methylaminomethyl-2-thiouridylate + S-Adenosyl-homocysteine + H+  (cytosol)
   Genes: lpf:lpl1494

16. Se-Adenosylselenohomocysteine hydrolase (rxn03378_c), EC 3.3.1.1
   Se-Adenosylselenohomocysteine + H2O <=> Selenohomocysteine + Adenosine  (cytosol)
   Genes: lpf:lpl1998 or lpa:lpa_03113

17. 3'(2'),5'-BISPHOSPHATE-NUCLEOTIDASE-RXN (rxn32810_c), EC 3.1.3.7
   Adenosine 3-5-bisphosphate + H2O => Phosphate + AMP  (cytosol)
   Genes: lpf:lpl1599 or dal:Dalk_2742 or kst:KSMBR1_2007

18. Pyridoxal-Dependent Decarboxylase Family Protein (rxn04374_c), EC 4.1.2.27
   Sphingosine 1-phosphate + 2 H+ <=> Phosphoethanolamine + Hexadecanal  (cytosol)
   Genes: lpo:LPO_2245

19. NADH:(quinone-acceptor) oxidoreductase (rxn06429_c), EC 1.6.5.2
   Vitamin K + NADH + H+ <=> Reduced Vitamin K + NAD  (cytosol)
   Genes: lph:LPV_0765 or dat:HRM2_16600 or esj:SJ05684_b55300

20. methylamine:oxygen oxidoreductase (deaminating) (copper-containing) (rxn04140_c), EC 1.4.3.21
   H2O + O2 + Methanamine => Formaldehyde + NH3 + H2O2  (cytosol)
   Genes: lpe:lp12_2898

21. ATP:adenylylsulfate 3'-phosphotransferase (rxn03372_c), EC 2.7.1.25
   Adenylylselenate + ATP <=> 3'-Phosphoadenylylselenate + ADP + H+  (cytosol)
   Genes: pmob:HG718_01310 or nde:NIDE0411 or nio:NITINOP_1277 or rpe:RPE_1761

22. 4-(phosphonooxy)threonine:NAD oxidoreductase (rxn11663_c), EC 1.1.1.262
   NAD + 4-(Phosphonooxy)-threonine => NADH + CO2 + 3-Amino-2-oxopropyl phosphate  (cytosol)
   Genes: rhj:HZY79_12550 or lpn:lpg0299

23. ATP:N-acetyl-D-glucosamine 1-phosphotransferase (rxn15882_c), EC 2.7.1.162
   ATP + N-Acetyl-beta-D-glucosamine <=> 2-acetamido-2-deoxy-1-O-phosphonato-alpha-D-glucopyranose + ADP + H+  (cytosol)
   Genes: lpf:lpl0349 or ngl:RG1141_CH40130 or cbs:COXBURSA331_A0107

24. Glucose 6-Phosphate Dehydrogenase (G6P-A) (rxn35355_c), EC 1.1.1.49
   6-O-phosphonato-alpha-D-glucopyranose + NADP <=> NADPH + H+ + 6-phospho-D-glucono-1-5-lactone  (cytosol)
   Genes: lpf:lpl0459

25. acetyl-[acyl-carrier-protein]: malonateS-[acyl-carrier-protein]transferase (rxn14087_c), EC 2.3.1.187
   Malonate + H+ + Acetyl-ACP <=> Acetate + Malonyl-acyl-carrierprotein-  (cytosol)
   Genes: lph:LPV_2747

26. O3-Acetyl-L-serine acetate-lyase (adding hydrogen sulfide) (rxn33241_c), EC 2.5.1.47, 2.5.1.49
   O-Acetyl-L-serine + H2S2O3 + trdrd <=> Acetate + H+ + Sulfite + L-Cysteine + trdox  (cytosol)
   Genes: lpf:lpl2880 or pfla:Pflav_073950

27. Hydrogen Sulfide Nadp Oxidoreductase (rxn31408_c)
   3 H2O + NADP + H2S <=> NADPH + 5 H+ + Sulfite  (cytosol)
   Genes: dpg:DESPIGER_1696 or sauo:BV401_40730

28. Fatty Acid Biosynthesis (N-C18:0) (rxn10954_c)
   16 NADPH + 15 H+ + Acetoacetyl-ACP + 7 Malonyl-acyl-carrierprotein- => 8 H2O + 16 NADP + 7 CO2 + 7 ACP + Octadecanoyl-ACP  (cytosol)

29. 1-octadecanoyl-sn-glycerol 3-phosphate O-acyltransferase (n-C18:0) (rxn08088_c), EC 2.3.1.51
   1-octadecanoyl-sn-glycerol 3-phosphate + Octadecanoyl-ACP + 2 H+ => 1,2-dioctadecanoyl-sn-glycerol 3-phosphate + ACP  (cytosol)

30. CDP-diacylglycerol synthetase (n-C18:0) (rxn08311_c), EC 2.7.7.41
   CTP + 1,2-dioctadecanoyl-sn-glycerol 3-phosphate => PPi + H+ + CDP-1,2-dioctadecanoylglycerol  (cytosol)

31. Phosphatidylglycerol synthase (n-C18:0) (rxn09113_c), EC 2.7.8.5
   CDP-1,2-dioctadecanoylglycerol + Glycerol-3-phosphate => CMP + Phosphatidylglycerophosphate dioctadecanoyl  (cytosol)

32. phosphatidylglycerol phosphate phosphatase (n-C18:0) (rxn09106_c), EC 3.1.3.27
   Phosphatidylglycerophosphate dioctadecanoyl + H2O => Phosphatidylglycerol dioctadecanoyl + Phosphate + H+  (cytosol)

33. Lipid composition (lipid_rxn)
   0.005 Phosphatidylglycerophosphate ditetradecanoyl + 0.005 Diglucosyl-1,2 dipalmitoylglycerol + 0.005 Diglucosyl-1,2 dimyristoylglycerol + 0.005 Monoglucosyl-1,2 dipalmitoylglycerol + 0.005 Monoglucosyl-1,2 dimyristoylglycerol + 0.005 Phosphatidylglycerophosphate dihexadecanoyl + 0.005 Phosphatidylglycerol dioctadecanoyl => Lipid  (cytosol)

34. glycerol-3-phosphate acyltransferase (C18:0) (rxn08551_c), EC 2.3.1.15
   H+ + Glycerol-3-phosphate + Octadecanoyl-ACP => ACP + 1-octadecanoyl-sn-glycerol 3-phosphate  (cytosol)

35. Atp:L-Selenomethione S-Adenosyltransferase (rxn03264_c), EC 2.5.1.6
   Selenomethionine + H2O + ATP <=> Se-Adenosylselenomethionine + Phosphate + PPi + H+  (cytosol)
   Genes: lpn:lpg2022

36. Monocarboxylic acid amide amidohydrolase (rxn06522_c), EC 3.5.1.4
   Monocarboxylic acid amide + H2O <=> NH3 + Carboxylic acid  (cytosol)
   Genes: vei:Veis_0353 or lpf:lpl2277 or lagg:B0E33_10030 or lpf:lpl2764

37. Methanol Hydrogen Peroxide Oxidoreductase (rxn31397_c), EC 1.11.1.21, 1.11.1.6, 1.11.1.7
   Methanol + H2O2 => 2 H2O + Formaldehyde  (cytosol)
   Genes: lpf:lpl2313 or rsa:RSal33209_0845 or lpn:lpg0194

38. L-Phenylalanine,Tetrahydrobiopterin:Oxygen Oxidoreductase(4-Hydroxylating) (rxn04989_c), EC 1.14.16.1
   O2 + L-Phenylalanine + Tetrahydrobiopterin => 4a-Hydroxytetrahydrobiopterin + L-Tyrosine  (cytosol)
   Genes: lpn:lpg2647

39. 4a-hydroxytetrahydrobiopterin hydro-lyase (rxn03236_c), EC 4.2.1.96
   4a-Hydroxytetrahydrobiopterin <=> H2O + Dihydrobiopterin  (cytosol)
   Genes: lpn:lpg1999

40. (5-L-Glutamyl)-Peptide:Se-Methylselenocysteine 5-Glutamyltransferase (rxn06817_c), EC 2.3.2.2
   Se-Methylselenocysteine + (5-L-Glutamyl)-peptide <=> 5-L-Glutamyl-Se-methylselenocysteine + Peptide  (cytosol)
   Genes: amd:AMED_0106 or lpc:LPC_2751

41. gamma-glutamyltranspeptidase family protein (rxn31675_c), EC 2.3.2.2
   Leukotriene C4 + H2O <=> LTD4 + 2-Aminoglutaric acid  (cytosol)
   Genes: amd:AMED_0106 or lpc:LPC_2751

42. Gamma Glutamyl Beta Aminopropiononitrile Amidohydrolase (rxn31443_c)
   2-Aminoglutaric acid + H+ + L-3-Cyanoalanine => gamma-Glutamyl-3-aminopropiononitrile + H2O + CO2  (cytosol)
   Genes: amd:AMED_0106 or lpc:LPC_2751

43. tRNA containing 5-carboxymethylaminomethyl-2-thiouridine:oxygenoxidoreductase (rxn13976_c), EC 1.5.3.-
   tRNA containing cnm5s2U + H2O + O2 <=> tRNA containing 5-aminomethyl-2-thiouridine + H2O2 + Glyoxalate  (cytosol)
   Genes: lpf:lpl1494

44. Aconitate Hydratase, Glyoxysome (rxn35518_c), EC 4.2.1.3
   Citrate <=> Isocitrate  (cytosol)
   Genes: lpp:lpp1659 or hyf:DTO96_101282

45. dTDPglucose 4-epimerase (rxn32605_c), EC 5.1.3.2
   dTDPglucose <=> dTDP-galactose  (cytosol)
   Genes: vta:A2985 or mru:mru_1413 or ppsc:EHS13_21720

46. 4-amino-4-deoxy-alpha-L-arabinopyranosyl ditrans,octacis-undecaprenyl phosphate:KDO2-lipid A 4-amino-4-deoxy-alpha-L-arabinopyranosyltransferase (rxn16623_c), EC 2.4.2.43
   kdo2-lipid a + Undecaprenyl phosphate alpha-L-Ara4N <=> alpha-Kdo-(2->4)-alpha-Kdo-(2->6)-[4-P-L-Ara4N]-lipid A + (2Z,6Z,10Z,14Z,18Z,22Z,26Z,30Z,34E,38E)-3,7,11,15,19,23,27,31,35,39,43-undecamethyltetratetraconta-2,6,10,14,18,22,26,30,34,38,42-undecaen-1-yl phosphate  (cytosol)
   Genes: glo:Glov_3271

47. Undecaprenyl Phosphate-Alpha-L-Ara4N Transferase (rxn22826_c), EC 2.4.2.43
   Lipid IV(A) + Undecaprenyl phosphate alpha-L-Ara4N <=> Lipid IIA + (2Z,6Z,10Z,14Z,18Z,22Z,26Z,30Z,34E,38E)-3,7,11,15,19,23,27,31,35,39,43-undecamethyltetratetraconta-2,6,10,14,18,22,26,30,34,38,42-undecaen-1-yl phosphate  (cytosol)
   Genes: glo:Glov_3271

48. Undecaprenyl Phosphate-Alpha-L-Ara4N Transferase (rxn22827_c), EC 2.4.2.43
   kdo2-lipid iva + Undecaprenyl phosphate alpha-L-Ara4N <=> 4'-alpha-L-Ara4N-alpha-KDO-(2->4)-alpha-KDO-(2->6)-lipid IVA + (2Z,6Z,10Z,14Z,18Z,22Z,26Z,30Z,34E,38E)-3,7,11,15,19,23,27,31,35,39,43-undecamethyltetratetraconta-2,6,10,14,18,22,26,30,34,38,42-undecaen-1-yl phosphate  (cytosol)
   Genes: glo:Glov_3271

49. Acylphosphatase (rxn34191_c), EC 3.6.1.7
   1,3-Bisphospho-D-glycerate + H2O => Phosphate + H+ + 3-Phosphoglycerate  (cytosol)
   Genes: lpf:lpl1848 or pecq:AD017_30410

50. ethanol:quinone oxidoreductase (rxn16323_c), EC 1.1.5.5
   Ethanol + Q <=> Acetaldehyde + QH2  (cytosol)
   Genes: buz:AYM40_24795

51. R05659 (rxn15544_c)
   2-Inosose => D-2,3-Diketo 4-deoxy-epi-inositol + H2O  (cytosol)
   Genes: lpf:lpl1615

52. Glycodeoxycholate amidohydrolase (rxn03094_c), EC 3.5.1.24
   Glycodeoxycholate + H2O <=> Deoxycholate + Glycine  (cytosol)
   Genes: mmed:Mame_02196

53. Glycine/Sarcosine/Dimethylglycine N-Methyltransferase (rxn23650_c), EC 2.1.1.162
   3 S-Adenosyl-L-methionine + Glycine => 3 S-Adenosyl-homocysteine + 3 H+ + BET  (cytosol)

54. Taurodeoxycholate amidohydrolase (rxn03095_c), EC 3.5.1.24
   Taurodeoxycholate + H2O <=> Taurine + Deoxycholate  (cytosol)
   Genes: mmed:Mame_02196

55. Histidinol dehydrogenase (rxn28381_c), EC 1.1.1.23
   H2O + 2 NAD + L-Histidinol <=> 2 NADH + 3 H+ + L-Histidine  (cytosol)
   Genes: lpn:lpg1199 or bcv:Bcav_2396

56. rxn03282 (rxn03282_c), EC 1.1.1.1
   5beta-Cholestane-3alpha,7alpha,26-triol + NAD <=> 3alpha,7alpha-Dihydroxy-5beta-cholestan-26-al + NADH + H+  (cytosol)
   Genes: reh:H16_B1699 or ret:RHE_CH02884 or rpc:RPC_2107

57. 3alpha,7alpha-Dihydroxy-5beta-cholestan-26-al:NAD+ oxidoreductase (rxn33557_c), EC 1.2.1.3
   H2O + NAD + 3alpha,7alpha-Dihydroxy-5beta-cholestan-26-al <=> 3alpha,7alpha-Dihydroxy-5beta-cholestanate + NADH + 2 H+  (cytosol)
   Genes: bxe:Bxe_A0172 or lpo:LPO_1336

58. tRNA-guanine:queuine tRNA-ribosyltransferase (rxn06485_c), EC 2.4.2.29
   Base Q + tRNA guanine <=> tRNA queuine + Guanine  (cytosol)
   Genes: lpo:LPO_2101 or lpo:LPO_3014 or psf:PSE_3210

59. Dihydrolipoamide Dehydrogenase (rxn38078_c), EC 1.8.1.4
   NAD + Dihydrolipoamide <=> NADH + H+ + Lipoamide  (cytosol)
   Genes: lpo:LPO_1515 or crs:FQB35_02735

60. 3-Methyl-2-Oxobutanoate:Lipoamide Oxidoreductase(Decarboxylating And Acceptor-2-Methylpropanoylating) (rxn30541_c), EC 1.2.4.4
   3-Methyl-2-oxobutanoate + Lipoamide + H+ => S-(2-Methylpropionyl)-dihydrolipoamide + CO2  (cytosol)
   Genes: lpn:lpg2581 or rtr:RTCIAT899_CH13570 or nba:CUN60_05185

61. 2-oxoisovalerate dehydrogenase, putative / 3-methyl-2-oxobutanoate dehydrogenase, putative / branched-chain alpha-keto acid dehydrogenase E1 alpha subunit, putative (rxn31250_c), EC 1.2.4.4
   2-Oxo-3-methylvalerate + H+ + Lipoamide <=> S-(2-Methylbutanoyl)-dihydrolipoamide + CO2  (cytosol)
   Genes: lpn:lpg2581 or rtr:RTCIAT899_CH13570 or nba:CUN60_05185

62. PYRUVATEDECARB-RXN (rxn38276_c), EC 1.2.4.1
   Pyruvate + H+ + Lipoamide => CO2 + S-Acetyldihydrolipoamide  (cytosol)
   Genes: lpn:lpg1559 or lph:LPV_1693 or lpn:lpg1504

63. [enzyme]-S-sulfanylcysteine:tRNA-uridine sulfurtransferase(ATP-hydrolysing) (rxn14132_c), EC 2.8.1.4
   tRNA uridine + C15812 + ATP <=> tRNA containing s2U + C15811 + PPi + AMP  (cytosol)
   Genes: lpn:lpg1389

64. 1.3.1.10-RXN (rxn37889_c), EC 1.3.1.104, 1.3.1.39
   Acyl-[acyl-carrier protein] + NADP <=> trans-2,3-Dehydroacyl-[acyl-carrier protein] + NADPH + H+  (cytosol)
   Genes: lpu:LPE509_02876 or lpu:LPE509_01331

65. Alpha-Amylase, Amy3, Putative / 1,4-Alpha-D-Glucan Glucanohydrolase, Putative (rxn31228_c), EC 3.2.1.1
   Starch <=> Dextrin  (cytosol)
   Genes: lpn:lpg1669 or lpf:lpl1636

66. Protein N6 Octanoyl Lysine Sulfur Sulfurtransferase (rxn31528_c)
   2 S + S-Adenosyl-L-methionine + Protein N6-(octanoyl)lysine <=> Protein N6-(lipoyl)lysine + L-Methionine + H+ + 5'-Deoxyadenosine  (cytosol)
   Genes: lpn:lpg0745

67. 2-Methyl-3-oxopropanoate:NAD+ oxidoreductase (CoA-propanoylating) (rxn00671_c), EC 1.2.1.27
   3-Oxo-2-methylpropanoate + NAD + CoA <=> NADH + CO2 + Propionyl-CoA  (cytosol)
   Genes: lpn:lpg0129

68. rxn03431 (rxn03431_c), EC 1.1.2.8
   NA 1986 + Pyrroloquinoline-quinone => PQQH2 + 2-Propyn-1-al  (cytosol)
   Genes: bid:Bind_1201

69. 2-Propyn-1-al:NAD+ oxidoreductase (rxn32956_c), EC 1.2.1.3
   2-Propyn-1-al + H2O + NAD <=> Propynoate + NADH + 2 H+  (cytosol)
   Genes: bxe:Bxe_A0172 or lpo:LPO_1336

70. xylitol:oxygen oxidoreductase (rxn04950_c), EC 1.1.3.41
   O2 + Xylitol => Xylose + H2O2  (cytosol)
   Genes: ahg:AHOG_13485

71. UDP-N-acetyl-D-glucosamine:protein-O-beta-N-acetyl-D-glucosaminyl transferase (rxn16520_c), EC 2.4.1.255
   [Protein]-L-serine + UDP-N-acetylglucosamine <=> [Protein]-3-O-(N-acetyl-D-glucosaminyl)-L-serine + UDP  (cytosol)
   Genes: prm:EW15_0049

72. (S)-2-Acetolactate pyruvate-lyase (carboxylating) (rxn34626_c), EC 2.2.1.6
   Pyruvate + 2-Hydroxyethyl-ThPP <=> (2S)-2-hydroxy-2-methyl-3-oxobutanoate + TPP  (cytosol)
   Genes: rub:GBA63_11955

73. (S)-2-Aceto-2-hydroxybutanoate pyruvate-lyase (carboxylating) (rxn31792_c), EC 2.2.1.6
   2-Oxobutyrate + 2-Hydroxyethyl-ThPP <=> 2-Aceto-2-hydroxybutanoate + TPP  (cytosol)
   Genes: rub:GBA63_11955

74. 2-Acetolactate pyruvate-lyase (carboxylating) (rxn33391_c), EC 2.2.1.6
   Pyruvate + 2-Hydroxyethyl-ThPP <=> TPP + ALCTT  (cytosol)
   Genes: rub:GBA63_11955

75. Plastoquinol:oxidized-plastocyanin oxidoreductase (rxn12059_c), EC 1.10.9.1
   Plastoquinol-9 + 2 Oxidized plastocyanin <=> Plastoquinone A + 2 Reduced plastocyanin + 2 H+  (cytosol)
   Genes: deu:DBW_2723

76. Plastoquinol:oxidized-plastocyanin oxidoreductase (rxn11995_c), EC 1.10.9.1
   Plastoquinol-1 + 2 Oxidized plastocyanin <=> Plastoquinone-1 + 2 H+ + 2 Reduced plastocyanin  (cytosol)
   Genes: deu:DBW_2723

77. 2-dehydro-L-idonate:NADP+ 5-oxidoreductase (rxn15833_c), EC 1.1.1.274
   2-Dehydro-D-galactonate + NADP <=> 2,5-diketo-D-gluconate + NADPH + H+  (cytosol)
   Genes: lae:LBAT_1511

78. Cyanoglycoside glucohydrolase (rxn32425_c), EC 3.2.1.21
   Cyanoglycoside + H2O <=> Cyanohydrin + D-Glucose  (cytosol)
   Genes: lxy:O159_27230

79. DNA replication (dna_rxn)
   dATP + 0.5 dCTP + TTP + 0.5 dGTP + 4 ATP + H2O => DNA replication + 4 ADP + 4 Phosphate + PPi  (cytosol)

80. 4-amino-2-methyl-5-phosphomethylpyrimidine synthetase (rxn10095_c)
   H2O + AIR => 2 Formate + 4 H+ + 4-Amino-5-phosphomethyl-2-methylpyrimidine  (cytosol)

81. RNA transcription (rna_rxn)
   0.5 CTP + 0.5 UTP + 2 ATP + 0.5 GTP + H2O => RNA transcription + 2 ADP + 2 Phosphate + PPi  (cytosol)

82. Cofactor Pool (cofactor_rxn)
   0.005 Ca2+ + 0.005 BIOT + 0.005 PAN + 0.005 Pyridoxol + 0.005 Folate + 0.005 Nicotinamide + 0.005 ABEE + 0.005 Riboflavin + 0.005 Thiamin + 0.005 Co2+ + 0.005 Mn2+ + 0.005 Mg + 0.005 Na+ + 0.005 Fe2+ + 0.005 K+ + 0.005 Cl- + 0.005 Acetyl-CoA + 0.0005 CoA + 0.0005 FAD + 0.005 NAD + 0.005 NADH + 0.005 NADP + 0.005 NADPH + 0.005 ATP + 0.005 ADP + 0.5 Phosphate + 0.005 PPi + 0.005 GTP + 0.005 GDP => Cofactor Pool  (cytosol)

83. Glycerol-3-Phosphate: Acyl-Coa Acyltransferase (16:0) (rxn10202_c), EC 2.3.1.15
   H+ + Glycerol-3-phosphate + Palmitoyl-CoA => 1-hexadecanoyl-sn-glycerol 3-phosphate + CoA  (cytosol)

84. palmitoyl-1-acylglycerol-3-phosphate O-acyltransferase (rxn10211_c), EC 2.3.1.51
   Palmitoyl-CoA + 1-hexadecanoyl-sn-glycerol 3-phosphate => CoA + 1,2-dihexadecanoyl-sn-glycerol 3-phosphate  (cytosol)

85. CDP-diacylglycerol synthetase (n-C16:0) (rxn08309_c), EC 2.7.7.41
   1,2-dihexadecanoyl-sn-glycerol 3-phosphate + CTP => PPi + H+ + CDP-1,2-dihexadecanoylglycerol  (cytosol)

86. Phosphatidylglycerol synthase (n-C16:0) (rxn09111_c), EC 2.7.8.5
   CDP-1,2-dihexadecanoylglycerol + Glycerol-3-phosphate => Phosphatidylglycerophosphate dihexadecanoyl + CMP  (cytosol)

87. Phosphatidate phosphatase (n-C16:0) (rxn09065_c), EC 3.1.3.4
   H2O + 1,2-dihexadecanoyl-sn-glycerol 3-phosphate => 1,2-Diacyl-sn-glycerol dihexadecanoyl + Phosphate + H+  (cytosol)

88. palmitoyl-UDP-glucosyltransferase (monoglucosyl) (rxn10280_c)
   UDP-glucose + 1,2-Diacyl-sn-glycerol dihexadecanoyl => UDP + Monoglucosyl-1,2 dipalmitoylglycerol  (cytosol)

89. palmitoyl-UDP-glucosyltransferase (diglucosyl) (rxn10271_c)
   UDP-glucose + Monoglucosyl-1,2 dipalmitoylglycerol => UDP + Diglucosyl-1,2 dipalmitoylglycerol  (cytosol)

90. glycerol-3-phosphate acyltransferase (C14:0) (rxn08547_c), EC 2.3.1.15
   Glycerol-3-phosphate + Myristoyl-ACP => ACP + 1-tetradecanoyl-sn-glycerol 3-phosphate  (cytosol)

91. 1-tetradecanoyl-sn-glycerol 3-phosphate O-acyltransferase (n-C14:0) (rxn08084_c), EC 2.3.1.51
   1-tetradecanoyl-sn-glycerol 3-phosphate + H+ + Myristoyl-ACP => 1,2-ditetradecanoyl-sn-glycerol 3-phosphate + ACP  (cytosol)

92. CDP-diacylglycerol synthetase (n-C14:0) (rxn08307_c), EC 2.7.7.41
   1,2-ditetradecanoyl-sn-glycerol 3-phosphate + CTP => CDP-1,2-ditetradecanoylglycerol + PPi + H+  (cytosol)

93. Phosphatidylglycerol synthase (n-C14:0) (rxn09109_c), EC 2.7.8.5
   Glycerol-3-phosphate + CDP-1,2-ditetradecanoylglycerol => CMP + Phosphatidylglycerophosphate ditetradecanoyl  (cytosol)

94. Phosphatidate phosphatase (n-C14:0) (rxn09063_c), EC 3.1.3.4
   H2O + 1,2-ditetradecanoyl-sn-glycerol 3-phosphate => 1,2-Diacyl-sn-glycerol ditetradecanoyl + Phosphate + H+  (cytosol)

95. myristoyl-UDP-glucosyltransferase (monoglucosyl) (rxn10281_c)
   UDP-glucose + 1,2-Diacyl-sn-glycerol ditetradecanoyl => UDP + Monoglucosyl-1,2 dimyristoylglycerol  (cytosol)

96. myristoyl-UDP-glucosyltransferase (diglucosyl) (rxn10272_c)
   UDP-glucose + Monoglucosyl-1,2 dimyristoylglycerol => UDP + Diglucosyl-1,2 dimyristoylglycerol  (cytosol)

97. Hydrogen selenide:NADP+ oxidoreductase (rxn06418_c), EC 1.8.1.2
   3 H2O + 3 NADPH + Selenide => 3 NADP + 10 H+ + Selenite  (cytosol)

98. Acetyl-Coa Carboxylase (Biotin-Dependent) (rxn34705_c), EC 6.4.1.2
   Carboxybiotin-carboxyl-carrier protein + Acetyl-CoA <=> Holo-[carboxylase] + Malonyl-CoA  (cytosol)
   Genes: lph:LPV_1453 or lpn:lpg0785 or mbf:BHV42_00585

99. B-Ketoacyl Synthetase (Palmitate, N-C16:0) (rxn05291_c)
   14 NADPH + Acetyl-CoA + 20 H+ + 7 Malonyl-CoA => 6 H2O + 14 NADP + 8 CoA + 7 CO2 + Palmitate  (cytosol)

100. biotin carboxylase (rxn34708_c), EC 6.3.4.14
   ATP + H2CO3 + Holo-[carboxylase] <=> ADP + Phosphate + H+ + Carboxybiotin-carboxyl-carrier protein  (cytosol)
   Genes: lpn:lpg0462